Butanoate metabolism in Acidaminobacter hydrogenoformans DSM 2784
Subsystem of EMBL GEMs Acidaminobacter hydrogenoformans DSM 2784, a genome-scale metabolic model of Acidaminobacter hydrogenoformans DSM 2784. It holds 4 reactions and 8 genes.
The model file names no subsystems; reactions are grouped by the subsystem or pathway that their identifiers have in BiGG, VMH, KEGG or MetaCyc, so a group may be only a fragment of its pathway.

1. R R  butanediol dehydrogenase, EC 1.1.1.4
   NAD+ + R R 2 3 Butanediol <-> H+ + NADH + R Acetoin  (cytosol)
   Genes: WP_092589942.1

2. Butyrate kinase, EC 2.7.2.7
   ATP + Butyrate (n-C4:0) -> ADP + Butanoyl phosphate  (cytosol)
   Genes: WP_092591138.1 or WP_092592759.1 or WP_092592763.1

3. Phosphate butyryltransferase, EC 2.3.1.19
   Butanoyl-CoA + Phosphate <-> CoA + Butanoyl phosphate  (cytosol)
   Genes: WP_092591140.1 or WP_092592098.1 or WP_092592761.1

4. HCO3 equilibration reaction, EC 4.2.1.1
   CO2 + H2O <-> H+ + Bicarbonate  (cytosol)
   Genes: WP_092593403.1 (can also be spontaneous)